Path2Models BMID000000142553: Phosphonate and phosphinate metabolism
Organism: Emticicia oligotrophica (strain DSM 17448 / GPTSA100-15)
2 reactions and 2 genes.
The model assigns no subsystems; reactions are grouped by the KEGG pathway of their KEGG reaction, so a group may be only a fragment of its pathway. Arrows are two-way because the pipeline did not curate directions.

1. Phosphonoacetate phosphonohydrolase, EC 3.11.1.2
   H2O + hydrogen phosphonatoacetate(2-) ⇌ H(+) + acetate + phosphate  (intracellular)
   Genes: Emtol_3445
   KEGG R00318

2. alpha-D-Ribose-1,2-cyclic-phosphate-5-phosphate + H2O <=> D-Ribose 1,5-bisphosphate, EC 3.1.4.55
   kegg_C20440 + H2O ⇌ alpha-D-ribose 1,5-bisphosphate  (intracellular)
   Genes: Emtol_3485
   KEGG R10205